Biosynthesis of amino acids - Biomphalaria glabrata (bloodfluke planorb)
KEGG pathway bgt01230
Organism: Biomphalaria glabrata (bloodfluke planorb) (Eukaryotes > Animals > other Protostomes > Mollusks)
Projected from a reference pathway through KEGG orthologs, so not all of it need apply to this organism.
Only part of this genome's gene assignments is listed here.
Class: Pathway map

This map presents a modular architecture of the biosynthesis pathways of twenty amino acids, which may be viewed as consisting of the core part and its extensions. The core part is the KEGG module for conversion of three-carbon compounds from glyceraldehyde-3P to pyruvate, together with the pathways around serine and glycine. This KEGG module is the most conserved one in the KEGG MODULE database and is found in almost all the completely sequenced genomes. The extensions are the pathways containing the reaction modules RM001, RM033, RM032, and RM002 for biosynthesis of branched-chain amino acids (left) and basic amino acids (bottom), and the pathways for biosynthesis of histidine and aromatic amino acids (top right). It is interesting to note that the so-called essential amino acids that cannot be synthesized in human and other organisms generally appear in these extensions. Furthermore, the bottom extension of basic amino acids appears to be most divergent containing multiple pathways for lysine biosynthesis and multiple gene sets for arginine biosynthesis.

[Glycolysis, core module involving three-carbon compounds (module M00002, complete in this genome)]
Step 1: Glycerone phosphate <=> D-Glyceraldehyde 3-phosphate. D-Glyceraldehyde 3-phosphate <=> Glycerone phosphate (R01015, EC 5.3.1.1). Catalysed by triosephosphate isomerase (TIM): 106057428.
Step 2: D-Glyceraldehyde 3-phosphate <=> 3-Phospho-D-glyceroyl phosphate. D-Glyceraldehyde 3-phosphate + Orthophosphate + NAD+ <=> 3-Phospho-D-glyceroyl phosphate + NADH + H+ (R01061, EC 1.2.1.12). Catalysed by glyceraldehyde 3-phosphate dehydrogenase (phosphorylating): 106071275, 106078697.
Step 3: 3-Phospho-D-glyceroyl phosphate <=> 3-Phospho-D-glycerate. ATP + 3-Phospho-D-glycerate <=> ADP + 3-Phospho-D-glyceroyl phosphate (R01512, EC 2.7.2.3). Catalysed by phosphoglycerate kinase: 106054624, 106076092, 106079506.
Step 4: 3-Phospho-D-glycerate <=> 2-Phospho-D-glycerate. 2-Phospho-D-glycerate <=> 3-Phospho-D-glycerate (R01518, EC 5.4.2.11). Catalysed by 2,3-bisphosphoglycerate-dependent phosphoglycerate mutase: 106058281, 106058282.
Step 5: 2-Phospho-D-glycerate <=> Phosphoenolpyruvate. 2-Phospho-D-glycerate <=> Phosphoenolpyruvate + H2O (R00658, EC 4.2.1.11). Catalysed by enolase 1/2/3: 106054005; enolase 4: 106053375.
Step 6: Phosphoenolpyruvate => Pyruvate. ATP + Pyruvate <=> ADP + Phosphoenolpyruvate (R00200, EC 2.7.1.40). Catalysed by pyruvate kinase: 106069831, 106072351.

[Pentose phosphate pathway, non-oxidative phase, fructose-6P => ribose-5P (module M00007, complete in this genome)]
Step 1: D-Fructose 6-phosphate + D-Glyceraldehyde 3-phosphate <=> D-Erythrose 4-phosphate + D-Xylulose 5-phosphate (R01067, EC 2.2.1.1). Catalysed by transketolase: 106053035.
Step 2: D-Erythrose 4-phosphate + D-Fructose 6-phosphate <=> Sedoheptulose 7-phosphate + D-Glyceraldehyde 3-phosphate. Sedoheptulose 7-phosphate + D-Glyceraldehyde 3-phosphate <=> D-Erythrose 4-phosphate + D-Fructose 6-phosphate (R08575, EC 2.2.1.2). Catalysed by transaldolase: 106070602.
Step 3: Sedoheptulose 7-phosphate + D-Glyceraldehyde 3-phosphate <=> D-Ribose 5-phosphate + D-Xylulose 5-phosphate (R01641, EC 2.2.1.1). Catalysed by transketolase: 106053035.
Step 4: D-Xylulose 5-phosphate <=> D-Ribulose 5-phosphate. D-Ribulose 5-phosphate <=> D-Xylulose 5-phosphate (R01529, EC 5.1.3.1). Catalysed by ribulose-phosphate 3-epimerase: 106058709.
Step 5: D-Ribulose 5-phosphate <=> D-Ribose 5-phosphate. D-Ribose 5-phosphate <=> D-Ribulose 5-phosphate (R01056, EC 5.3.1.6). Catalysed by ribose 5-phosphate isomerase A: 106064560.

[Serine biosynthesis, glycerate-3P => serine (module M00020, complete in this genome)]
Step 1: 3-Phospho-D-glycerate <=> 3-Phosphonooxypyruvate. 3-Phospho-D-glycerate + NAD+ <=> 3-Phosphonooxypyruvate + NADH + H+ (R01513, EC 1.1.1.95). Catalysed by D-3-phosphoglycerate dehydrogenase / 2-oxoglutarate reductase: 106059569.
Step 2: 3-Phosphonooxypyruvate <=> O-Phospho-L-serine. O-Phospho-L-serine + 2-Oxoglutarate <=> 3-Phosphonooxypyruvate + L-Glutamate (R04173, EC 2.6.1.52). Catalysed by phosphoserine aminotransferase: 106073271.
Step 3: O-Phospho-L-serine => L-Serine. O-Phospho-L-serine + H2O <=> L-Serine + Orthophosphate (R00582, EC 3.1.3.3). Catalysed by phosphoserine phosphatase: 106067056.

[Proline biosynthesis, glutamate => proline (module M00015, complete in this genome)]
Step 1: L-Glutamate => L-Glutamyl 5-phosphate. ATP + L-Glutamate <=> ADP + L-Glutamyl 5-phosphate (R00239, EC 2.7.2.11). Catalysed by delta-1-pyrroline-5-carboxylate synthetase: 106070387.
Step 2: L-Glutamyl 5-phosphate => L-Glutamate 5-semialdehyde. L-Glutamate 5-semialdehyde + Orthophosphate + NADP+ <=> L-Glutamyl 5-phosphate + NADPH + H+ (R03313, EC 1.2.1.41). Catalysed by delta-1-pyrroline-5-carboxylate synthetase: 106070387.
Step 3: L-Glutamate 5-semialdehyde => (S)-1-Pyrroline-5-carboxylate. L-Glutamate 5-semialdehyde <=> (S)-1-Pyrroline-5-carboxylate + H2O (R03314). Non-enzymatic.
Step 4: (S)-1-Pyrroline-5-carboxylate => L-Proline. L-Proline + NADP+ <=> (S)-1-Pyrroline-5-carboxylate + NADPH + H+ (R01251, EC 1.5.1.2). Catalysed by pyrroline-5-carboxylate reductase: 106075002.

[Cysteine biosynthesis, homocysteine + serine => cysteine (module M00338, complete in this genome)]
Step 1: L-Serine + L-Homocysteine => L-Cystathionine. L-Serine + L-Homocysteine <=> L-Cystathionine + H2O (R01290, EC 4.2.1.22). Catalysed by cystathionine beta-synthase: 106072866.
Step 2: L-Cystathionine => L-Cysteine. L-Cystathionine + H2O <=> L-Cysteine + Ammonia + 2-Oxobutanoate (R01001, EC 4.4.1.1). Catalysed by cystathionine gamma-lyase: 106067172.

[Citrate cycle, first carbon oxidation, oxaloacetate => 2-oxoglutarate (module M00010, complete in this genome)]
Step 1: Oxaloacetate + Acetyl-CoA => Citrate. Citrate + CoA <=> Acetyl-CoA + H2O + Oxaloacetate (R00351, EC 2.3.3.1). Catalysed by citrate synthase: 106053094.
Step 2: Citrate => Isocitrate. Reaction R01325 then R01900 or R01324.
Step 3: Isocitrate => 2-Oxoglutarate. Isocitrate + NADP+ <=> Oxalosuccinate + NADPH + H+ (R01899, EC 1.1.1.42). Catalysed by isocitrate dehydrogenase: 106060481. Then: Oxalosuccinate <=> 2-Oxoglutarate + CO2 (R00268, EC 1.1.1.42). Catalysed by isocitrate dehydrogenase: 106060481. Alternatively: Isocitrate + NADP+ <=> 2-Oxoglutarate + CO2 + NADPH + H+ (R00267, EC 1.1.1.42). Catalysed by isocitrate dehydrogenase: 106060481.

[Urea cycle (module M00029, partly present)]
Step 1: Ammonia => Carbamoyl phosphate. 2 ATP + Ammonia + CO2 + H2O <=> 2 ADP + Orthophosphate + Carbamoyl phosphate (R00149, EC 6.3.4.16). Catalysed by carbamoyl-phosphate synthase (ammonia): 106078424.
Step 2: Carbamoyl phosphate + L-Ornithine => L-Citrulline. Reaction R01398.
Step 3: L-Citrulline + L-Aspartate => N-(L-Arginino)succinate. ATP + L-Citrulline + L-Aspartate <=> AMP + Diphosphate + N-(L-Arginino)succinate (R01954, EC 6.3.4.5). Catalysed by argininosuccinate synthase: 106070939.
Step 4: N-(L-Arginino)succinate => L-Arginine + Fumarate. N-(L-Arginino)succinate <=> Fumarate + L-Arginine (R01086, EC 4.3.2.1). Catalysed by argininosuccinate lyase: 106053853.
Step 5: L-Arginine => L-Ornithine + Urea. Reaction R00551.

[Further reactions]
* LL-2,6-Diaminoheptanedioate <=> meso-2,6-Diaminoheptanedioate (R02735, EC 5.1.1.7). Catalysed by diaminopimelate epimerase: 106054536.
* meso-2,6-Diaminoheptanedioate => L-Lysine. meso-2,6-Diaminoheptanedioate <=> L-Lysine + CO2 (R00451, EC 4.1.1.20). Catalysed by diaminopimelate decarboxylase: 106073141.
* L-Homocysteine => L-Methionine. 5-Methyltetrahydrofolate + L-Homocysteine <=> Tetrahydrofolate + L-Methionine (R00946, EC 2.1.1.13). Catalysed by 5-methyltetrahydrofolate--homocysteine methyltransferase: 106055438.
* L-Glutamate => N-Acetyl-L-glutamate. Acetyl-CoA + L-Glutamate <=> CoA + N-Acetyl-L-glutamate (R00259, EC 2.3.1.1). Catalysed by N-acetylglutamate synthase: 106064875.
* L-Threonine => 2-Oxobutanoate. L-Threonine <=> 2-Oxobutanoate + Ammonia (R00996, EC 4.3.1.19). Catalysed by L-serine/L-threonine ammonia-lyase: 106067982.
* N-Acetylornithine => L-Ornithine. N-Acetylornithine + H2O <=> Acetate + L-Ornithine (R00669, EC 3.5.1.14). Catalysed by aminoacylase: 106052797, 106052798.
* D-Fructose 6-phosphate <=> D-Fructose 1,6-bisphosphate. ATP + D-Fructose 6-phosphate <=> ADP + D-Fructose 1,6-bisphosphate (R00756, EC 2.7.1.11). Catalysed by 6-phosphofructokinase 1: 106056662, 106060056.
* D-Fructose 1,6-bisphosphate <=> D-Glyceraldehyde 3-phosphate. D-Fructose 1,6-bisphosphate <=> Glycerone phosphate + D-Glyceraldehyde 3-phosphate (R01068, EC 4.1.2.13). Catalysed by fructose-bisphosphate aldolase, class I: 106068389, 106068737, 106075140.
* Phenylpyruvate => L-Phenylalanine. L-Phenylalanine + 2-Oxoglutarate <=> Phenylpyruvate + L-Glutamate (R00694, EC 2.6.1.1). Catalysed by aspartate aminotransferase, cytoplasmic: 106058121; aspartate aminotransferase, mitochondrial: 106079044.
* 3-(4-Hydroxyphenyl)pyruvate => L-Tyrosine. L-Tyrosine + 2-Oxoglutarate <=> 3-(4-Hydroxyphenyl)pyruvate + L-Glutamate (R00734, EC 2.6.1.1). Catalysed by aspartate aminotransferase, cytoplasmic: 106058121; aspartate aminotransferase, mitochondrial: 106079044.
* O-Acetyl-L-serine + Hydrogen sulfide => L-Cysteine. O-Acetyl-L-serine + Hydrogen sulfide <=> L-Cysteine + Acetate (R00897, EC 2.5.1.47). Catalysed by cysteine synthase: 106061328.
* D-Ribose 5-phosphate => 5-Phospho-alpha-D-ribose 1-diphosphate. ATP + D-Ribose 5-phosphate <=> AMP + 5-Phospho-alpha-D-ribose 1-diphosphate (R01049, EC 2.7.6.1). Catalysed by ribose-phosphate pyrophosphokinase: 106056791.
* Pyruvate => Oxaloacetate. ATP + Pyruvate + HCO3- <=> ADP + Orthophosphate + Oxaloacetate (R00344, EC 6.4.1.1). Catalysed by pyruvate carboxylase: 106072138.
* L-Aspartate <=> Oxaloacetate. L-Aspartate + 2-Oxoglutarate <=> Oxaloacetate + L-Glutamate (R00355, EC 2.6.1.1). Catalysed by aspartate aminotransferase, cytoplasmic: 106058121; aspartate aminotransferase, mitochondrial: 106079044.
* L-Aspartate => L-Asparagine. ATP + L-Aspartate + L-Glutamine + H2O <=> AMP + Diphosphate + L-Asparagine + L-Glutamate (R00578, EC 6.3.5.4). Catalysed by asparagine synthase (glutamine-hydrolysing): 106069428.
* L-Glutamate => L-Glutamine. ATP + L-Glutamate + Ammonia <=> ADP + Orthophosphate + L-Glutamine (R00253, EC 6.3.1.2). Catalysed by glutamine synthetase: 106066039, 106073755, 106076313.
* L-Threonine <=> Glycine. L-Threonine <=> Glycine + Acetaldehyde (R00751, EC 4.1.2.48). Catalysed by threonine aldolase: 106055111.
* L-Serine => Pyruvate. L-Serine <=> Pyruvate + Ammonia (R00220, EC 4.3.1.17, 4.3.1.19). Catalysed by L-serine/L-threonine ammonia-lyase: 106067982.
* 2-Oxoglutarate <=> L-Glutamate. L-Alanine + 2-Oxoglutarate <=> Pyruvate + L-Glutamate (R00258, EC 2.6.1.2). Catalysed by alanine transaminase: 106067572, 106079172.
* (S)-1-Pyrroline-5-carboxylate => L-Proline. L-Proline + NAD+ <=> (S)-1-Pyrroline-5-carboxylate + NADH + H+ (R01248, EC 1.5.1.2). Catalysed by pyrroline-5-carboxylate reductase: 106075002.
* O-Phospho-L-serine => L-Cysteine. O-Phospho-L-serine + Hydrogen sulfide <=> L-Cysteine + Orthophosphate (R07274, EC 2.5.1.47). Catalysed by cysteine synthase: 106061328.

[Other genes on the map]
* 106056462: glutamate synthase (NADH) [K00264; EC 1.4.1.14]

[Modules complete in this genome]
* Serine biosynthesis, glycerate-3P => serine (M00020)
* Cysteine biosynthesis, homocysteine + serine => cysteine (M00338)
* Citrate cycle, first carbon oxidation, oxaloacetate => 2-oxoglutarate (M00010)
* Glycolysis, core module involving three-carbon compounds (M00002)
* PRPP biosynthesis, ribose-5P => PRPP (M00005)
* Pentose phosphate pathway, non-oxidative phase, fructose-6P => ribose-5P (M00007)
* Proline biosynthesis, glutamate => proline (M00015)
